1261063.4 (emmamglass/bacterialvaginosis_interactions): D-Glutamine and D-glutamate metabolism
Organism: Gardnerella pickettii JCP8017B
3 reactions and 4 genes.
The model file names no subsystems; reactions are grouped by the subsystem or pathway that their identifiers have in BiGG, VMH, KEGG or MetaCyc, so a group may be only a fragment of its pathway.
The model names genes by KEGG entries, such as ndk:I601_2734. These are probably homologs, not this organism's own genes.

1. UDP-N-acetylmuramate:L-alanine ligase (ADP-forming), EC 6.3.2.8
   L-Alanine + UDP-MurNAc + ATP → Phosphate + UDP-N-acetylmuramoyl-L-alanine + ADP + H+  (cytosol)
   Genes: ndk:I601_2734 or gvg:HMPREF0421_20475

2. UDP-N-acetylmuramoyl-L-alanine:D-glutamate ligase(ADP-forming), EC 6.3.2.9
   D-Glutamate + UDP-N-acetylmuramoyl-L-alanine + ATP → UDP-N-acetylmuramoyl-L-alanyl-D-glutamate + ADP + Phosphate + H+  (cytosol)
   Genes: gvg:HMPREF0421_20472

3. Glutamate Racemase, EC 5.1.1.3
   L-Glutamate ⇌ D-Glutamate  (cytosol)
   Genes: gvg:HMPREF0421_20490

Genes: ndk:I601_2734, gvg:HMPREF0421_20475, gvg:HMPREF0421_20472, gvg:HMPREF0421_20490